Valine, leucine, and isoleucine metabolism in Porphyromonadaceae nov ERR2221202
Subsystem of AGORA2 Porphyromonadaceae nov ERR2221202, a genome-scale metabolic model of Porphyromonadaceae nov ERR2221202, version 2.01. It holds 20 reactions and 10 genes.
Reactions are grouped by the subsystem they have in other AGORA2 strains.

- (R)-2,3-Dihydroxy-3-methylpentanoate + NADP+ <=> (R)-3-Hydroxy-3-methyl-2-oxopentanoate + H+ + NADPH in the cytoplasm. (R)-2,3-Dihydroxy-3-methylpentanoate:NADP+ oxidoreductase (EC 1.1.1.86), encoded by ERR2221202.contigs.RAST.CDS.1910.
- (S)-2-Aceto-2-hydroxybutanoate <=> (R)-3-Hydroxy-3-methyl-2-oxopentanoate in the cytoplasm. (S)-2-Aceto-2-hydroxybutanoate isomerase (EC 1.1.1.86, 5.4.99.3), encoded by ERR2221202.contigs.RAST.CDS.1910.
- (R)-2,3-Dihydroxy-3-methylbutanoate => 3-methyl-2-oxobutanoate + H2O in the cytoplasm. dihydroxy-acid dehydratase (2,3-dihydroxy-3-methylbutanoate) (EC 4.2.1.9), encoded by ERR2221202.contigs.RAST.CDS.1914.
- 3-Carboxy-3-hydroxy-4-methylpentanoate + CoA + H+ <=> 3-methyl-2-oxobutanoate + Acetyl-CoA + H2O in the cytoplasm. 3-methyl-2-oxobutanoate synthase (EC 2.3.3.13, 4.1.3.12), encoded by ERR2221202.contigs.RAST.CDS.2013.
- 2-Oxoglutarate + L-valine <=> 3-methyl-2-oxobutanoate + L-glutamate in the cytoplasm. Valine Transaminase (EC 2.6.1.42, 2.6.1.6), encoded by ERR2221202.contigs.RAST.CDS.2717.
- 2-Oxoglutarate + L-isoleucine <=> 3-methyl-2-oxopentanoate + L-glutamate in the cytoplasm. Isoleucine Transaminase (EC 2.6.1.42), encoded by ERR2221202.contigs.RAST.CDS.2717.
- 3-methyl-2-oxopentanoate + CoA + NAD+ => 2-methylbutanoyl-CoA(4-) + CO2 + NADH in the cytoplasm. 2-oxoisovalerate dehydrogenase (acylating; 3-methyl-2-oxopentanoate) (EC 1.2.1.25), no gene assigned.
- 2-Oxoglutarate + L-leucine <=> 4-methyl-2-oxopentanoate + L-glutamate in the cytoplasm. Leucine Transaminase (EC 2.6.1.42, 2.6.1.6, 2.6.1.67), encoded by ERR2221202.contigs.RAST.CDS.2717.
- 4-methyl-2-oxopentanoate + CoA + NAD+ <=> CO2 + Isovaleryl-CoA + NADH in the cytoplasm. 2-oxoisovalerate dehydrogenase (acylating; 4-methyl-2-oxopentaoate) (EC 1.2.1.25), no gene assigned.
- (R)-2,3-Dihydroxy-3-methylpentanoate => 3-methyl-2-oxopentanoate + H2O in the cytoplasm. Dihydroxy-acid dehydratase (2,3-dihydroxy-3-methylpentanoate) (EC 4.2.1.9), encoded by ERR2221202.contigs.RAST.CDS.1914.
- 3-Carboxy-2-hydroxy-4-methylpentanoate + NAD+ <=> 3-Carboxy-4-methyl-2-oxopentanoate + H+ + NADH in the cytoplasm. 3-isopropylmalate dehydrogenase (EC 1.1.1.85), encoded by ERR2221202.contigs.RAST.CDS.2016.
- 3-Carboxy-2-hydroxy-4-methylpentanoate <=> 2-Isopropylmaleate + H2O in the cytoplasm. 3-isopropylmalate dehydratase (EC 4.2.1.33), encoded by ERR2221202.contigs.RAST.CDS.2015 or ERR2221202.contigs.RAST.CDS.2014 or (ERR2221202.contigs.RAST.CDS.2014 and ERR2221202.contigs.RAST.CDS.2015).
- 2-Isopropylmaleate + H2O <=> 3-Carboxy-3-hydroxy-4-methylpentanoate in the cytoplasm. 2-isopropylmalate hydratase (EC 4.2.1.33), encoded by ERR2221202.contigs.RAST.CDS.2015 or ERR2221202.contigs.RAST.CDS.2014 or (ERR2221202.contigs.RAST.CDS.2014 and ERR2221202.contigs.RAST.CDS.2015).
- (R)-2,3-Dihydroxy-3-methylbutanoate + NADP+ <=> (S)-2-Acetolactate + H+ + NADPH in the cytoplasm. ketol-acid reductoisomerase (2,3-dihydroxy-3-methylbutanoate) (EC 1.1.1.86), encoded by ERR2221202.contigs.RAST.CDS.1910.
- (S)-2-Acetolactate + Thiamine diphosphate <=> Hydroxy ethyl Thiamin diphosphate + Pyruvate in the cytoplasm. 2-Acetolactate pyruvate-lyase (carboxylating) (EC 2.2.1.6), encoded by ERR2221202.contigs.RAST.CDS.1913 and ERR2221202.contigs.RAST.CDS.1912.
- 2-Oxobutanoate + Hydroxy ethyl Thiamin diphosphate <=> (S)-2-Aceto-2-hydroxybutanoate + Thiamine diphosphate in the cytoplasm. (S)-2-Aceto-2-hydroxybutanoate pyruvate-lyase (carboxylating) (EC 2.2.1.6), encoded by ERR2221202.contigs.RAST.CDS.1913 and ERR2221202.contigs.RAST.CDS.1912.
- H+ + Pyruvate + Thiamine diphosphate => CO2 + Hydroxy ethyl Thiamin diphosphate in the cytoplasm. pyruvatethiamin diphosphate acetaldehydetransferase (EC 2.2.1.6), encoded by ERR2221202.contigs.RAST.CDS.1913 and ERR2221202.contigs.RAST.CDS.1912.
- (S)-2-Acetolactate <=> 2-Oxo-3-hydroxyisovalerate in the cytoplasm. (S)-2-Acetolactate isomerase (EC 5.4.99.3, 1.1.1.86), encoded by ERR2221202.contigs.RAST.CDS.1910.
- (R)-2,3-Dihydroxy-3-methylbutanoate + NADP+ <=> 2-Oxo-3-hydroxyisovalerate + H+ + NADPH in the cytoplasm. ketol-acid reductoisomerase (2,3-dihydroxy-3-methylbutanoate) (EC 1.1.1.86), encoded by ERR2221202.contigs.RAST.CDS.1910.
- H+ + (S)-methylmalonyl-CoA(5-) => CO2 + Propanoyl-CoA in the cytoplasm. Methylmalonyl Coenzyme A Decarboxylase (EC 4.1.1.9), encoded by ERR2221202.contigs.RAST.CDS.1938.

Genes: ERR2221202.contigs.RAST.CDS.1910, ERR2221202.contigs.RAST.CDS.2013, ERR2221202.contigs.RAST.CDS.1913, ERR2221202.contigs.RAST.CDS.1912, ERR2221202.contigs.RAST.CDS.1914, ERR2221202.contigs.RAST.CDS.2717, ERR2221202.contigs.RAST.CDS.2016, ERR2221202.contigs.RAST.CDS.2015, ERR2221202.contigs.RAST.CDS.2014, ERR2221202.contigs.RAST.CDS.1938